1095685.4 (emmamglass/PATHGENN): fatty acid beta-oxidation II (peroxisome)
Organism: Neisseria meningitidis M7124
3 reactions and 2 genes.
The model file names no subsystems; reactions are grouped by the subsystem or pathway that their identifiers have in BiGG, VMH, KEGG or MetaCyc, so a group may be only a fragment of its pathway.
Identifiers like fnu:FN1424 are KEGG genes, often of other species, which seem to stand in for this genome's matching genes.

reaction | equation | compartment | EC | gene rule | PMID
rxn35693_c: Acyl-Coa Oxidase | Hexanoyl-CoA + O2 -> H2O2 + (2E)-Hexenoyl-CoA | cytosol | 1.3.3.6 | fnu:FN1424 or sphz:E3D81_05400 | -
rxn35692_c: Acyl-Coa Oxidase | Myristoyl-CoA + O2 -> H2O2 + (2E)-Tetradecenoyl-CoA | cytosol | 1.3.3.6 | sphz:E3D81_05400 | -
rxn35691_c: Acyl-Coa Oxidase | O2 + Palmitoyl-CoA -> H2O2 + (2E)-Hexadecenoyl-CoA | cytosol | 1.3.3.6 | sphz:E3D81_05400 | -

Genes: fnu:FN1424, sphz:E3D81_05400